A KEGG organism pathway
Organism: Bacillus sp. SB49 (Prokaryotes > Bacteria > Bacilli > Bacillus) (part 4 of 7)
Genes are placed on KEGG's reference pathway by orthology. The organism may not use every step.

Reaction sequence 60:
Step 9: Protoporphyrinogen IX <=> Protoporphyrin. Protoporphyrinogen IX + 3 Oxygen <=> Protoporphyrin + 3 Hydrogen peroxide (R03222, EC 1.3.3.4). Catalysed by protoporphyrinogen/coproporphyrinogen III oxidase: hemY.
Step 10: Protoporphyrin <=> Heme. Protoporphyrin + Fe2+ <=> Heme + 2 H+ (R00310, EC 4.98.1.1). Catalysed by protoporphyrin/coproporphyrin ferrochelatase: hemH.

Reaction sequence 61 (genes listed for only part of it):
Step 1: L-Aspartate <=> 4-Phospho-L-aspartate. Reaction R00480 (M662_07310, dapG, M662_11595), as in step 1 of reaction sequence 10.
Step 2: 4-Phospho-L-aspartate <=> L-Aspartate 4-semialdehyde. Reaction R02291 (asd), as in step 2 of reaction sequence 10.
Step 3: L-Aspartate 4-semialdehyde <=> (2S,4S)-4-Hydroxy-2,3,4,5-tetrahydrodipicolinate. Reaction R10147 (dapA), as in step 3 of reaction sequence 10.
Step 4: (2S,4S)-4-Hydroxy-2,3,4,5-tetrahydrodipicolinate <=> 2,3,4,5-Tetrahydrodipicolinate. Reaction R04198 (M662_10230), as in step 4 of reaction sequence 10. Alternatively: Reaction R04199 (M662_10230), as in step 4 of reaction sequence 10.
Step 5: 2,3,4,5-Tetrahydrodipicolinate <=> N-Succinyl-2-L-amino-6-oxoheptanedioate. Reaction R04365. No gene is listed for this step.
Step 6: N-Succinyl-2-L-amino-6-oxoheptanedioate <=> N-Succinyl-LL-2,6-diaminoheptanedioate. N-Succinyl-LL-2,6-diaminoheptanedioate + 2-Oxoglutarate <=> N-Succinyl-2-L-amino-6-oxoheptanedioate + L-Glutamate (R04475, EC 2.6.1.17). Catalysed by acetylornithine/N-succinyldiaminopimelate aminotransferase: M662_18265.
Step 7: N-Succinyl-LL-2,6-diaminoheptanedioate <=> LL-2,6-Diaminoheptanedioate. N-Succinyl-LL-2,6-diaminoheptanedioate + H2O <=> Succinate + LL-2,6-Diaminoheptanedioate (R02734, EC 3.5.1.18). Catalysed by succinyl-diaminopimelate desuccinylase: pepV (M662_13520).
Step 8: LL-2,6-Diaminoheptanedioate <=> meso-2,6-Diaminoheptanedioate. Reaction R02735 (M662_06955), as in step 8 of reaction sequence 10.
Step 9: meso-2,6-Diaminoheptanedioate <=> L-Lysine. Reaction R00451 (lysA), as in step 9 of reaction sequence 10.

Reaction sequence 62 (genes listed for only part of it):
Step 1: Cob(II)yrinate a,c diamide <=> Adenosyl cobyrinate a,c diamide. 2 ATP + 2 Cob(II)yrinate a,c diamide + [Reduced NADPH---hemoprotein reductase] <=> 2 Triphosphate + 2 Adenosyl cobyrinate a,c diamide + [Oxidized NADPH---hemoprotein reductase] (R12184, EC 2.5.1.17). Catalysed by cob(I)alamin adenosyltransferase: M662_04870; cob(I)alamin adenosyltransferase: M662_03660.
Step 2: Adenosyl cobyrinate a,c diamide <=> Adenosyl cobyrinate hexaamide. Adenosyl cobyrinate a,c diamide + 4 L-Glutamine + 4 ATP + 4 H2O <=> Adenosyl cobyrinate hexaamide + 4 L-Glutamate + 4 Orthophosphate + 4 ADP (R05225, EC 6.3.5.10). Catalysed by adenosylcobyric acid synthase: M662_03670.
Step 3: Adenosyl cobyrinate hexaamide <=> Adenosyl cobinamide. ATP + Adenosyl cobyrinate hexaamide + (R)-1-Aminopropan-2-ol <=> ADP + Orthophosphate + Adenosyl cobinamide (R07302, EC 6.3.1.10). Catalysed by adenosylcobinamide-phosphate synthase: cobD (M662_03690).
Step 4: Adenosyl cobinamide <=> Adenosyl cobinamide phosphate. Adenosyl cobinamide + ATP <=> Adenosyl cobinamide phosphate + ADP (R05221, EC 2.7.1.156). Catalysed by adenosylcobinamide kinase / adenosylcobinamide-phosphate guanylyltransferase: M662_03700. Alternatively: Adenosyl cobinamide + GTP <=> Adenosyl cobinamide phosphate + GDP (R06558, EC 2.7.1.156). Catalysed by adenosylcobinamide kinase / adenosylcobinamide-phosphate guanylyltransferase: M662_03700.
Alternative to steps 3-4: Adenosyl cobyrinate hexaamide <=> Adenosyl cobinamide phosphate. Adenosyl cobyrinate hexaamide + D-1-Aminopropan-2-ol O-phosphate + ATP <=> Adenosyl cobinamide phosphate + ADP + Orthophosphate (R06529, EC 6.3.1.10). Catalysed by adenosylcobinamide-phosphate synthase: cobD.
Step 5: Adenosyl cobinamide phosphate <=> Adenosine-GDP-cobinamide. Adenosyl cobinamide phosphate + GTP <=> Adenosine-GDP-cobinamide + Diphosphate (R05222, EC 2.7.7.62). Catalysed by adenosylcobinamide kinase / adenosylcobinamide-phosphate guanylyltransferase: M662_03700.
Step 6: New starting compound: Dimethylbenzimidazole <=> N1-(5-Phospho-alpha-D-ribosyl)-5,6-dimethylbenzimidazole. Reaction R04148. No gene is listed for this step.
Step 7: N1-(5-Phospho-alpha-D-ribosyl)-5,6-dimethylbenzimidazole <=> alpha-Ribazole. N1-(5-Phospho-alpha-D-ribosyl)-5,6-dimethylbenzimidazole + H2O <=> alpha-Ribazole + Orthophosphate (R04594, EC 3.1.3.73). Catalysed by alpha-ribazole phosphatase: M662_03710.
Step 8: Adenosine-GDP-cobinamide + alpha-Ribazole <=> Cobamide coenzyme. Cobamide coenzyme + GMP <=> Adenosine-GDP-cobinamide + alpha-Ribazole (R05223, EC 2.7.8.26). Catalysed by adenosylcobinamide-GDP ribazoletransferase: M662_03705.

Reaction sequence 63 (genes listed for only part of it):
Step 1: Acetyl-CoA <=> Pyruvate. Reaction R01196 or R10866. No gene is listed for this step.
Step 2: Pyruvate <=> Phosphoenolpyruvate. Reaction R00199 or R00206. No gene is listed for this step.
Step 3: Phosphoenolpyruvate <=> Oxaloacetate. Orthophosphate + Oxaloacetate <=> H2O + Phosphoenolpyruvate + CO2 (R00345, EC 4.1.1.31). Catalysed by phosphoenolpyruvate carboxylase: ppc (M662_04035).
Alternative to steps 2-3: Pyruvate <=> Oxaloacetate. ATP + Pyruvate + HCO3- <=> ADP + Orthophosphate + Oxaloacetate (R00344, EC 6.4.1.1). Catalysed by pyruvate carboxylase: pyc (M662_08485).
Step 4: Oxaloacetate <=> (S)-Malate. Reaction R00342 (mdh), as in step 10 of reaction sequence 3.
Step 5: (S)-Malate <=> Fumarate. Reaction R01082 (fumC), as in step 9 of reaction sequence 3.
Step 6: Fumarate <=> Succinate. Reaction R02164 (sdhA, sdhB, M662_12945), as in step 8 of reaction sequence 3.
Step 7: Succinate <=> Succinyl-CoA. Reaction R00405 (sucD, sucC), as in step 7 of reaction sequence 3.
Step 8: Succinyl-CoA <=> 2-Oxoglutarate. Reaction R01197. No gene is listed for this step.
Step 9: 2-Oxoglutarate <=> Isocitrate. Reaction R00267 (icd), as in step 3 of reaction sequence 3.
Step 10: Isocitrate <=> cis-Aconitate. Reaction R01900 (acnA, M662_18060), as in step 2 of reaction sequence 3.
Step 11: cis-Aconitate <=> Citrate. Reaction R01325 (acnA, M662_18060), as in step 2 of reaction sequence 3.
Step 12: Citrate <=> (3S)-Citryl-CoA. Reaction R01322. No gene is listed for this step.
Step 13: (3S)-Citryl-CoA <=> Oxaloacetate + Acetyl-CoA. Reaction R00354. No gene is listed for this step.

Reaction sequence 64 (genes listed for only part of it):
Step 1: Malonyl-[acyl-carrier protein] <=> Malonyl-[acp] methyl ester. Reaction R09543. No gene is listed for this step.
Step 2: Malonyl-[acp] methyl ester <=> 3-Ketoglutaryl-[acp] methyl ester. Malonyl-[acp] methyl ester + Malonyl-[acyl-carrier protein] <=> 3-Ketoglutaryl-[acp] methyl ester + CO2 + Acyl-carrier protein (R10115, EC 2.3.1.179). Catalysed by 3-oxoacyl-[acyl-carrier-protein] synthase II: fabF.
Step 3: 3-Ketoglutaryl-[acp] methyl ester <=> 3-Hydroxyglutaryl-[acp] methyl ester. 3-Ketoglutaryl-[acp] methyl ester + NADPH + H+ <=> 3-Hydroxyglutaryl-[acp] methyl ester + NADP+ (R10116, EC 1.1.1.100). Catalysed by 3-oxoacyl-[acyl-carrier protein] reductase: fabG, M662_09520, M662_13285, M662_14965, M662_15125, M662_15540.
Step 4: 3-Hydroxyglutaryl-[acp] methyl ester <=> Enoylglutaryl-[acp] methyl ester. 3-Hydroxyglutaryl-[acp] methyl ester <=> Enoylglutaryl-[acp] methyl ester + H2O (R10117, EC 4.2.1.59). Catalysed by 3-hydroxyacyl-[acyl-carrier-protein] dehydratase: fabZ.
Step 5: Enoylglutaryl-[acp] methyl ester <=> Glutaryl-[acp] methyl ester. Enoylglutaryl-[acp] methyl ester + NADPH + H+ <=> Glutaryl-[acp] methyl ester + NADP+ (R10118, EC 1.3.1.10). Catalysed by enoyl-[acyl-carrier protein] reductase I: fabI.
Step 6: Glutaryl-[acp] methyl ester <=> 3-Ketopimeloyl-[acp] methyl ester. Glutaryl-[acp] methyl ester + Malonyl-[acyl-carrier protein] <=> 3-Ketopimeloyl-[acp] methyl ester + CO2 + Acyl-carrier protein (R10119, EC 2.3.1.179). Catalysed by 3-oxoacyl-[acyl-carrier-protein] synthase II: fabF.
Step 7: 3-Ketopimeloyl-[acp] methyl ester <=> 3-Hydroxypimeloyl-[acp] methyl ester. 3-Ketopimeloyl-[acp] methyl ester + NADPH + H+ <=> 3-Hydroxypimeloyl-[acp] methyl ester + NADP+ (R10120, EC 1.1.1.100). Catalysed by 3-oxoacyl-[acyl-carrier protein] reductase: fabG, M662_09520, M662_13285, M662_14965, M662_15125, M662_15540.
Step 8: 3-Hydroxypimeloyl-[acp] methyl ester <=> Enoylpimeloyl-[acp] methyl ester. 3-Hydroxypimeloyl-[acp] methyl ester <=> Enoylpimeloyl-[acp] methyl ester + H2O (R10121, EC 4.2.1.59). Catalysed by 3-hydroxyacyl-[acyl-carrier-protein] dehydratase: fabZ.
Step 9: Enoylpimeloyl-[acp] methyl ester <=> Pimeloyl-[acyl-carrier protein] methyl ester. Enoylpimeloyl-[acp] methyl ester + NADPH + H+ <=> Pimeloyl-[acyl-carrier protein] methyl ester + NADP+ (R10122, EC 1.3.1.10). Catalysed by enoyl-[acyl-carrier protein] reductase I: fabI.
Step 10: Pimeloyl-[acyl-carrier protein] methyl ester <=> Pimeloyl-[acyl-carrier protein]. Reaction R09725. No gene is listed for this step.

Reaction sequence 65 (genes listed for only part of it):
Step 1: Sulfur-carrier protein <=> Adenylyl-[sulfur-carrier protein]. Sulfur-carrier protein + ATP <=> Adenylyl-[sulfur-carrier protein] + Diphosphate (R07459, EC 2.7.7.73). Catalysed by sulfur carrier protein ThiS adenylyltransferase: M662_01620, M662_11235.
Step 2: Adenylyl-[sulfur-carrier protein] <=> Thiocarboxy-[sulfur-carrier protein]. [Enzyme]-S-sulfanylcysteine + Adenylyl-[sulfur-carrier protein] + Reduced acceptor <=> AMP + Thiocarboxy-[sulfur-carrier protein] + [Enzyme]-cysteine + Acceptor (R07461, EC 2.8.1.4). Catalysed by tRNA uracil 4-sulfurtransferase: thiI (M662_13325).
Step 3: New starting compound: Glycine <=> Iminoglycine. Glycine + Oxygen <=> Iminoglycine + Hydrogen peroxide (R07463, EC 1.4.3.19). Catalysed by glycine oxidase: thiO (M662_11250).
Step 4: 1-Deoxy-D-xylulose 5-phosphate + Iminoglycine + Thiocarboxy-[sulfur-carrier protein] <=> 2-[(2R,5Z)-2-Carboxy-4-methylthiazol-5(2H)-ylidene]ethyl phosphate. 1-Deoxy-D-xylulose 5-phosphate + Iminoglycine + Thiocarboxy-[sulfur-carrier protein] <=> 2-[(2R,5Z)-2-Carboxy-4-methylthiazol-5(2H)-ylidene]ethyl phosphate + Sulfur-carrier protein + 2 H2O (R10247, EC 2.8.1.10). Catalysed by thiazole synthase: M662_11240.
Step 5: 2-[(2R,5Z)-2-Carboxy-4-methylthiazol-5(2H)-ylidene]ethyl phosphate <=> 2-(2-Carboxy-4-methylthiazol-5-yl)ethyl phosphate (R09977, EC 5.3.99.10). Catalysed by thiazole tautomerase (transcriptional regulator TenI): M662_11255.
Step 6: New starting compound: Aminoimidazole ribotide <=> 4-Amino-2-methyl-5-(phosphooxymethyl)pyrimidine. Reaction R03472. No gene is listed for this step.
Step 7: 4-Amino-2-methyl-5-(phosphooxymethyl)pyrimidine <=> 4-Amino-5-hydroxymethyl-2-methylpyrimidine diphosphate. Reaction R04509 (thiD), as in step 3 of reaction sequence 49.
Step 8: 4-Amino-5-hydroxymethyl-2-methylpyrimidine diphosphate + 2-(2-Carboxy-4-methylthiazol-5-yl)ethyl phosphate <=> Thiamin monophosphate. 4-Amino-5-hydroxymethyl-2-methylpyrimidine diphosphate + 2-(2-Carboxy-4-methylthiazol-5-yl)ethyl phosphate <=> Thiamin monophosphate + Diphosphate + CO2 (R10712, EC 2.5.1.3). Catalysed by thiamine-phosphate pyrophosphorylase: M662_18350.
Step 9: Thiamin monophosphate <=> Thiamin diphosphate. ATP + Thiamin monophosphate <=> ADP + Thiamin diphosphate (R00617, EC 2.7.4.16). Catalysed by thiamine-monophosphate kinase: thiL (M662_02320).

Reaction sequence 66 (genes listed for only part of it):
Step 1: L-Leucine <=> 4-Methyl-2-oxopentanoate. L-Leucine + 2-Oxoglutarate <=> 4-Methyl-2-oxopentanoate + L-Glutamate (R01090, EC 2.6.1.42). Catalysed by branched-chain amino acid aminotransferase: M662_03485, ilvE, M662_18715.
Step 2: 4-Methyl-2-oxopentanoate + Enzyme N6-(lipoyl)lysine => [Dihydrolipoyllysine-residue (2-methylpropanoyl)transferase] S-(3-methylbutanoyl)dihydrolipoyllysine. 4-Methyl-2-oxopentanoate + Thiamin diphosphate <=> 3-Methyl-1-hydroxybutyl-ThPP + CO2 (R07601, EC 1.2.4.4). Catalysed by 2-oxoisovalerate dehydrogenase E1 component subunit alpha: M662_11550; 2-oxoisovalerate dehydrogenase E1 component subunit beta: M662_11545. Then: 3-Methyl-1-hydroxybutyl-ThPP + Enzyme N6-(lipoyl)lysine <=> [Dihydrolipoyllysine-residue (2-methylpropanoyl)transferase] S-(3-methylbutanoyl)dihydrolipoyllysine + Thiamin diphosphate (R07602, EC 1.2.4.4). Catalysed by 2-oxoisovalerate dehydrogenase E1 component subunit alpha: M662_11550; 2-oxoisovalerate dehydrogenase E1 component subunit beta: M662_11545.
Step 3: [Dihydrolipoyllysine-residue (2-methylpropanoyl)transferase] S-(3-methylbutanoyl)dihydrolipoyllysine <=> 3-Methylbutanoyl-CoA + Enzyme N6-(dihydrolipoyl)lysine. 3-Methylbutanoyl-CoA + Enzyme N6-(dihydrolipoyl)lysine <=> CoA + [Dihydrolipoyllysine-residue (2-methylpropanoyl)transferase] S-(3-methylbutanoyl)dihydrolipoyllysine (R04097, EC 2.3.1.168). Catalysed by 2-oxoisovalerate dehydrogenase E2 component (dihydrolipoyl transacylase): M662_11540.
Step 4: Enzyme N6-(dihydrolipoyl)lysine <=> Enzyme N6-(lipoyl)lysine. Reaction R07618 (lpdA), as in step 6 of reaction sequence 3.
Step 5: From the product of step 3: 3-Methylbutanoyl-CoA <=> 3-Methylcrotonyl-CoA. 3-Methylbutanoyl-CoA + FAD <=> 3-Methylcrotonyl-CoA + FADH2 (R04095, EC 1.3.8.7). Catalysed by acyl-CoA dehydrogenase: M662_15110, M662_15130.
Step 6: 3-Methylcrotonyl-CoA <=> 3-Methylglutaconyl-CoA. Reaction R04138. No gene is listed for this step.
Step 7: 3-Methylglutaconyl-CoA <=> (S)-3-Hydroxy-3-methylglutaryl-CoA. Reaction R02085. No gene is listed for this step.
Step 8: (S)-3-Hydroxy-3-methylglutaryl-CoA <=> Acetoacetate. (S)-3-Hydroxy-3-methylglutaryl-CoA <=> Acetyl-CoA + Acetoacetate (R01360, EC 4.1.3.4). Catalysed by hydroxymethylglutaryl-CoA lyase: M662_09820.

Reaction sequence 67 (genes listed for only part of it):
Step 1: L-Lysine <=> 5-Aminopentanamide. Reaction R00449. No gene is listed for this step.
Step 2: 5-Aminopentanamide <=> 5-Aminopentanoate. Reaction R02273. No gene is listed for this step.
Step 3: 5-Aminopentanoate <=> 5-Oxopentanoate. 5-Aminopentanoate + 2-Oxoglutarate <=> 5-Oxopentanoate + L-Glutamate (R02274, EC 2.6.1.48). Catalysed by 4-aminobutyrate aminotransferase / (S)-3-amino-2-methylpropionate transaminase / 5-aminovalerate transaminase: gabT (M662_03595).
Step 4: 5-Oxopentanoate <=> Glutarate. 5-Oxopentanoate + NAD+ + H2O <=> Glutarate + NADH + H+ (R02401, EC 1.2.1.20). Catalysed by succinate-semialdehyde dehydrogenase / glutarate-semialdehyde dehydrogenase: M662_03605, M662_16445.
Step 5: Glutarate + 2-Oxoglutarate <=> (S)-2-Hydroxyglutarate + Succinate. Glutarate + 2-Oxoglutarate + Oxygen <=> (S)-2-Hydroxyglutarate + Succinate + CO2 (R12216, EC 1.14.11.64). Catalysed by glutarate dioxygenase: csiD (M662_15015).
Step 6: (S)-2-Hydroxyglutarate <=> 2-Oxoglutarate. (S)-2-Hydroxyglutarate + Quinone <=> 2-Oxoglutarate + Hydroquinone (R12217, EC 1.1.5.13). Catalysed by (S)-2-hydroxyglutarate dehydrogenase: lhgO (M662_15010).
Step 7: From the product of step 4: Glutarate <=> Glutaryl-CoA. Reaction R13035. No gene is listed for this step.
Step 8: Glutaryl-CoA <=> Crotonoyl-CoA. Reaction R02488. No gene is listed for this step.
Step 9: Crotonoyl-CoA <=> (S)-3-Hydroxybutanoyl-CoA. Reaction R03026 (M662_09825, M662_12975), as in step 26 of reaction sequence 2.
Step 10: (S)-3-Hydroxybutanoyl-CoA <=> Acetoacetyl-CoA. Reaction R01975 (M662_14010), as in step 27 of reaction sequence 2.
Step 11: Acetoacetyl-CoA <=> Acetyl-CoA. Reaction R00238 (M662_15045, M662_15100, M662_17460, M662_14005, M662_18405), as in step 28 of reaction sequence 2.

Reaction sequence 68:
Step 1: L-Glutamine <=> Carbamoyl phosphate. 2 ATP + L-Glutamine + HCO3- + H2O <=> 2 ADP + Orthophosphate + L-Glutamate + Carbamoyl phosphate (R00575, EC 6.3.5.5). Catalysed by carbamoyl-phosphate synthase large subunit: carB (M662_08800), M662_18255; carbamoyl-phosphate synthase small subunit: M662_08795, M662_18260.
Step 2: Carbamoyl phosphate <=> N-Carbamoyl-L-aspartate. Carbamoyl phosphate + L-Aspartate <=> Orthophosphate + N-Carbamoyl-L-aspartate (R01397, EC 2.1.3.2). Catalysed by aspartate carbamoyltransferase catalytic subunit: M662_08785.
Step 3: N-Carbamoyl-L-aspartate <=> (S)-Dihydroorotate. (S)-Dihydroorotate + H2O <=> N-Carbamoyl-L-aspartate (R01993, EC 3.5.2.3). Catalysed by dihydroorotase: M662_08790.
Step 4: (S)-Dihydroorotate <=> Orotate. (S)-Dihydroorotate + NAD+ <=> Orotate + H+ + NADH (R01869, EC 1.3.1.14). Catalysed by dihydroorotate dehydrogenase electron transfer subunit: M662_08805; dihydroorotate dehydrogenase (NAD+) catalytic subunit: M662_08810.
Step 5: Orotate + 5-Phospho-alpha-D-ribose 1-diphosphate <=> Orotidine 5'-phosphate. Orotidine 5'-phosphate + Diphosphate <=> Orotate + 5-Phospho-alpha-D-ribose 1-diphosphate (R01870, EC 2.4.2.10). Catalysed by orotate phosphoribosyltransferase: M662_08820.
Step 6: Orotidine 5'-phosphate <=> UMP. Orotidine 5'-phosphate <=> UMP + CO2 (R00965, EC 4.1.1.23). Catalysed by orotidine-5'-phosphate decarboxylase: pyrF (M662_08815).

Reaction sequence 69 (genes listed for only part of it):
Step 1: L-Tryptophan <=> L-Formylkynurenine. L-Tryptophan + Oxygen <=> L-Formylkynurenine (R00678, EC 1.13.11.11). Catalysed by tryptophan 2,3-dioxygenase: kynA (M662_17930).
Step 2: L-Formylkynurenine <=> L-Kynurenine. L-Formylkynurenine + H2O <=> Formate + L-Kynurenine (R01959, EC 3.5.1.9). Catalysed by arylformamidase: kynB (M662_17755).
Step 3: L-Kynurenine <=> 3-Hydroxy-L-kynurenine. Reaction R01960. No gene is listed for this step.
Step 4: 3-Hydroxy-L-kynurenine <=> 3-Hydroxyanthranilate. 3-Hydroxy-L-kynurenine + H2O <=> 3-Hydroxyanthranilate + L-Alanine (R02668, EC 3.7.1.3). Catalysed by kynureninase: kynU (M662_17750).
Step 5: 3-Hydroxyanthranilate <=> 2-Amino-3-carboxymuconate semialdehyde. Reaction R02665. No gene is listed for this step.
Step 6: 2-Amino-3-carboxymuconate semialdehyde <=> Quinolinate. Quinolinate + H2O <=> 2-Amino-3-carboxymuconate semialdehyde (R04293). Non-enzymatic.
Step 7: Quinolinate <=> Nicotinate D-ribonucleotide. Reaction R03348 (nadC), as in step 3 of reaction sequence 32.
Step 8: Nicotinate D-ribonucleotide <=> Deamino-NAD+. Reaction R03005 (M662_12255), as in step 4 of reaction sequence 32.
Step 9: Deamino-NAD+ <=> NAD+. Reaction R00189 (nadE), as in step 5 of reaction sequence 32.

Reaction sequence 70 (genes listed for only part of it):
Step 1: D-Gluconic acid <=> 2-Dehydro-3-deoxy-D-gluconate. Reaction R01538. No gene is listed for this step.
Step 2: 2-Dehydro-3-deoxy-D-gluconate <=> 2-Dehydro-3-deoxy-6-phospho-D-gluconate. ATP + 2-Dehydro-3-deoxy-D-gluconate <=> ADP + 2-Dehydro-3-deoxy-6-phospho-D-gluconate (R01541, EC 2.7.1.45). Catalysed by 2-dehydro-3-deoxygluconokinase: M662_02905, M662_10860, M662_15485.
Step 3: 2-Dehydro-3-deoxy-6-phospho-D-gluconate <=> D-Glyceraldehyde 3-phosphate + Pyruvate (R05605, EC 4.1.2.14). Catalysed by 2-dehydro-3-deoxyphosphogluconate aldolase / (4S)-4-hydroxy-2-oxoglutarate aldolase: M662_02910, M662_10845, eda (M662_15490).
Step 4: D-Glyceraldehyde 3-phosphate <=> 3-Phospho-D-glyceroyl phosphate. Reaction R01061 (gap, M662_13115), as in step 6 of reaction sequence 8. Alternatively: Reaction R01063 (M662_13115), as in step 6 of reaction sequence 8.
Step 5: 3-Phospho-D-glyceroyl phosphate <=> 3-Phospho-D-glycerate. Reaction R01512 (M662_14265), as in step 7 of reaction sequence 8.

Reaction sequence 71 (genes listed for only part of it):
Step 1: UDP <=> dUDP. Reaction R02018 (M662_01830, M662_11755, M662_01825), as in step 7 of reaction sequence 17.
Step 2: dUDP <=> dUTP. Reaction R02331 (ndk), as in step 8 of reaction sequence 17.
Step 3: dUTP <=> dUMP. Reaction R02100. No gene is listed for this step.
Step 4: dUMP <=> dTMP. dUMP + 5,10-Methylenetetrahydrofolate <=> Dihydrofolate + dTMP (R02101, EC 2.1.1.45). Catalysed by thymidylate synthase: M662_10045.
Step 5: dTMP <=> dTDP. ATP + dTMP <=> ADP + dTDP (R02094, EC 2.7.4.9). Catalysed by dTMP kinase: M662_00435.
Step 6: dTDP <=> dTTP. ATP + dTDP <=> ADP + dTTP (R02093, EC 2.7.4.6). Catalysed by nucleoside-diphosphate kinase: ndk.

Reaction sequence 72 (genes listed for only part of it):
Step 1: D-Glucuronate <=> D-Fructuronate (R01482, EC 5.3.1.12). Catalysed by glucuronate isomerase: uxaC (M662_15505).
Step 2: D-Fructuronate <=> D-Mannonate. Reaction R02454. No gene is listed for this step.
Step 3: D-Mannonate <=> 2-Dehydro-3-deoxy-D-gluconate. D-Mannonate <=> 2-Dehydro-3-deoxy-D-gluconate + H2O (R05606, EC 4.2.1.8). Catalysed by mannonate dehydratase: M662_15500.
Step 4: 2-Dehydro-3-deoxy-D-gluconate <=> 2-Dehydro-3-deoxy-6-phospho-D-gluconate. Reaction R01541 (M662_02905, M662_10860, M662_15485), as in step 2 of reaction sequence 70.
Step 5: 2-Dehydro-3-deoxy-6-phospho-D-gluconate <=> Pyruvate + D-Glyceraldehyde 3-phosphate. Reaction R05605 (M662_02910, M662_10845, eda), as in step 3 of reaction sequence 70.

Reaction sequence 73:
Step 1: Chorismate <=> Prephenate (R01715, EC 5.4.99.5). Catalysed by chorismate mutase: aroH (M662_10310); chorismate mutase: M662_12565; 3-deoxy-7-phosphoheptulonate synthase / chorismate mutase: aroF.
Step 2: Prephenate <=> Phenylpyruvate. Prephenate <=> Phenylpyruvate + H2O + CO2 (R01373, EC 4.2.1.51). Catalysed by prephenate dehydratase: pheA (M662_12560).
Step 3: Phenylpyruvate <=> L-Phenylalanine. L-Phenylalanine + 2-Oxoglutarate <=> Phenylpyruvate + L-Glutamate (R00694, EC 2.6.1.1, 2.6.1.9). Catalysed by aspartate aminotransferase: M662_10175; histidinol-phosphate aminotransferase: M662_10305.

Reaction sequence 74:
Step 1: Chorismate <=> Prephenate. Reaction R01715 (aroH, M662_12565, aroF), as in step 1 of reaction sequence 73.
Step 2: Prephenate <=> 3-(4-Hydroxyphenyl)pyruvate. Prephenate + NAD+ <=> 3-(4-Hydroxyphenyl)pyruvate + CO2 + NADH + H+ (R01728, EC 1.3.1.12). Catalysed by prephenate dehydrogenase: M662_10300.
Step 3: 3-(4-Hydroxyphenyl)pyruvate <=> L-Tyrosine. L-Tyrosine + 2-Oxoglutarate <=> 3-(4-Hydroxyphenyl)pyruvate + L-Glutamate (R00734, EC 2.6.1.1, 2.6.1.9). Catalysed by aspartate aminotransferase: M662_10175; histidinol-phosphate aminotransferase: M662_10305.

Reaction sequence 75 (genes listed for only part of it):
Step 1: L-Glutamate <=> 4-Aminobutanoate. Reaction R00261. No gene is listed for this step.
Step 2: 4-Aminobutanoate <=> Succinate semialdehyde. 4-Aminobutanoate + 2-Oxoglutarate <=> Succinate semialdehyde + L-Glutamate (R01648, EC 2.6.1.19). Catalysed by 4-aminobutyrate aminotransferase: M662_16450; 4-aminobutyrate aminotransferase / (S)-3-amino-2-methylpropionate transaminase / 5-aminovalerate transaminase: gabT.
Step 3: Succinate semialdehyde <=> Succinate. Succinate semialdehyde + NAD+ + H2O <=> Succinate + NADH + H+ (R00713, EC 1.2.1.16). Catalysed by succinate-semialdehyde dehydrogenase / glutarate-semialdehyde dehydrogenase: M662_03605, M662_16445. Alternatively: Succinate semialdehyde + NADP+ + H2O <=> Succinate + NADPH + H+ (R00714, EC 1.2.1.16, 1.2.1.79). Catalysed by succinate-semialdehyde dehydrogenase / glutarate-semialdehyde dehydrogenase: M662_03605, M662_16445.

Reaction sequence 76:
Step 1: Propanoyl-CoA <=> (S)-Methylmalonyl-CoA. ATP + Propanoyl-CoA + HCO3- <=> ADP + Orthophosphate + (S)-Methylmalonyl-CoA (R01859, EC 6.4.1.3). Catalysed by propionyl-CoA carboxylase beta subunit: M662_02570, M662_11505.
Step 2: (S)-Methylmalonyl-CoA <=> (R)-Methylmalonyl-CoA. (R)-Methylmalonyl-CoA <=> (S)-Methylmalonyl-CoA (R02765, EC 5.1.99.1). Catalysed by methylmalonyl-CoA/ethylmalonyl-CoA epimerase: M662_01335.
Step 3: (R)-Methylmalonyl-CoA <=> Succinyl-CoA (R00833, EC 5.4.99.2). Catalysed by methylmalonyl-CoA mutase, N-terminal domain: M662_11515; methylmalonyl-CoA mutase, C-terminal domain: mce (M662_11510).

Reaction sequence 77 (genes listed for only part of it):
Step 1: Pyruvate <=> (R)-2-Methylmalate. Reaction R07399. No gene is listed for this step.
Step 2: (R)-2-Methylmalate <=> 2-Methylmaleate. (R)-2-Methylmalate <=> 2-Methylmaleate + H2O (R03896, EC 4.2.1.35). Catalysed by 3-isopropylmalate/(R)-2-methylmalate dehydratase large subunit: leuC; 3-isopropylmalate/(R)-2-methylmalate dehydratase small subunit: leuD.
Step 3: 2-Methylmaleate <=> D-erythro-3-Methylmalate. 2-Methylmaleate + H2O <=> D-erythro-3-Methylmalate (R03898, EC 4.2.1.35). Catalysed by 3-isopropylmalate/(R)-2-methylmalate dehydratase large subunit: leuC; 3-isopropylmalate/(R)-2-methylmalate dehydratase small subunit: leuD.
Step 4: D-erythro-3-Methylmalate <=> 2-Oxobutanoate. 2-Oxobutanoate + CO2 + NADH + H+ <=> D-erythro-3-Methylmalate + NAD+ (R00994, EC 1.1.1.85). Catalysed by 3-isopropylmalate dehydrogenase: leuB.

Reaction sequence 78 (genes listed for only part of it):
Step 1: GMP <=> Guanosine. GMP + H2O <=> Guanosine + Orthophosphate (R01227, EC 3.1.3.5). Catalysed by 2',3'-cyclic-nucleotide 2'-phosphodiesterase / 3'-nucleotidase / 5'-nucleotidase: M662_15355.
Step 2: Guanosine <=> Guanine. Guanosine + Orthophosphate <=> Guanine + alpha-D-Ribose 1-phosphate (R02147, EC 2.4.2.1). Catalysed by purine-nucleoside phosphorylase: M662_10680; purine-nucleoside phosphorylase: deoD; purine-nucleoside/S-methyl-5'-thioadenosine phosphorylase / adenosine deaminase: pgeF.
Step 3: Guanine <=> Xanthine. Reaction R01676. No gene is listed for this step.
Step 4: Xanthine <=> Urate. Reaction R02103 (pucD, M662_14540, M662_14530), as in step 7 of reaction sequence 28.

Reaction sequence 79:
Step 1: D-Glucose 1-phosphate <=> UDP-glucose. Reaction R00289 (galU), as in step 1 of reaction sequence 47.
Step 2: UDP-glucose <=> UDP-6-sulfoquinovose. UDP-glucose + Sulfite <=> UDP-6-sulfoquinovose + H2O (R05775, EC 3.13.1.1). Catalysed by UDP-sulfoquinovose synthase: M662_09845.
Step 3: UDP-6-sulfoquinovose + 1,2-Diacyl-sn-glycerol <=> Sulfoquinovosyldiacylglycerol. UDP-6-sulfoquinovose + 1,2-Diacyl-sn-glycerol <=> Sulfoquinovosyldiacylglycerol + UDP (R06867). Catalysed by sulfoquinovosyltransferase: M662_09850.

Reaction sequence 80:
Step 1: Starch <=> D-Glucose 1-phosphate. Starch + Orthophosphate <=> Amylose + D-Glucose 1-phosphate (R02111, EC 2.4.1.1). Catalysed by glycogen phosphorylase: M662_18600.
Step 2: D-Glucose 1-phosphate <=> D-Glucose 6-phosphate (R08639, EC 5.4.2.2). Catalysed by phosphoglucomutase: M662_16795.

Further reactions:
3-Hydroxypropionyl-CoA <=> Propenoyl-CoA. 3-Hydroxypropionyl-CoA <=> Propenoyl-CoA + H2O (R03045, EC 4.2.1.116). Catalysed by 3-hydroxypropionyl-coenzyme A dehydratase: M662_15040.
Propenoyl-CoA <=> Propanoyl-CoA. Propanoyl-CoA + NADP+ <=> Propenoyl-CoA + NADPH + H+ (R00919, EC 1.3.1.-). Catalysed by acrylyl-CoA reductase (NADPH): M662_04205.
Catechol <=> 2-Hydroxymuconate semialdehyde. Catechol + Oxygen <=> 2-Hydroxymuconate semialdehyde (R00816, EC 1.13.11.2). Catalysed by catechol 2,3-dioxygenase: M662_11225.
4-Methylcatechol <=> 2-Hydroxy-5-methyl-cis,cis-muconic semialdehyde. 4-Methylcatechol + Oxygen <=> 2-Hydroxy-5-methyl-cis,cis-muconic semialdehyde (R05295, EC 1.13.11.2). Catalysed by catechol 2,3-dioxygenase: M662_11225.
3-Oxo-OPC8-CoA <=> OPC6-CoA. OPC6-CoA + Acetyl-CoA <=> CoA + 3-Oxo-OPC8-CoA (R07891, EC 2.3.1.16). Catalysed by acetyl-CoA acyltransferase: M662_14005, M662_18405.
3-Oxo-OPC6-CoA <=> OPC4-CoA. OPC4-CoA + Acetyl-CoA <=> CoA + 3-Oxo-OPC6-CoA (R07895, EC 2.3.1.16). Catalysed by acetyl-CoA acyltransferase: M662_14005, M662_18405.
3-Oxo-OPC4-CoA <=> (+)-7-Isojasmonic acid CoA. (+)-7-Isojasmonic acid CoA + Acetyl-CoA <=> CoA + 3-Oxo-OPC4-CoA (R07899, EC 2.3.1.16). Catalysed by acetyl-CoA acyltransferase: M662_14005, M662_18405.
(2S)-Ethylmalonyl-CoA <=> (2R)-Ethylmalonyl-CoA (R09979, EC 5.1.99.1). Catalysed by methylmalonyl-CoA/ethylmalonyl-CoA epimerase: M662_01335.
2-Oxoglutarate <=> L-Glutamate. L-Glutamate + NADP+ + H2O <=> 2-Oxoglutarate + Ammonia + NADPH + H+ (R00248, EC 1.4.1.13, 1.4.1.4). Catalysed by glutamate dehydrogenase (NADP+): M662_04030; glutamate synthase (NADPH) small chain: M662_18565.
D-Erythrose 4-phosphate + Glycerone phosphate <=> Sedoheptulose 1,7-bisphosphate. Sedoheptulose 1,7-bisphosphate <=> Glycerone phosphate + D-Erythrose 4-phosphate (R01829, EC 4.1.2.13). Catalysed by fructose-bisphosphate aldolase, class I: M662_02725; fructose-bisphosphate aldolase, class II: M662_16395, fba.
5'-Methylthioadenosine <=> 5-Methylthio-D-ribose. 5'-Methylthioadenosine + H2O <=> Adenine + 5-Methylthio-D-ribose (R01401, EC 3.2.2.9). Catalysed by adenosylhomocysteine nucleosidase: M662_06930, mtnN, M662_16180.
5'-Methylthioadenosine <=> S-Methyl-5-thio-D-ribose 1-phosphate. 5'-Methylthioadenosine + Orthophosphate <=> Adenine + S-Methyl-5-thio-D-ribose 1-phosphate (R01402, EC 2.4.2.28). Catalysed by purine-nucleoside/S-methyl-5'-thioadenosine phosphorylase / adenosine deaminase: pgeF.
Cobyrinate <=> Cob(II)yrinate a,c diamide. Cobyrinate + 2 L-Glutamine + 2 ATP + 2 H2O <=> Cob(II)yrinate a,c diamide + 2 L-Glutamate + 2 ADP + 2 Orthophosphate (R05815, EC 6.3.5.11). Catalysed by cobyrinic acid a,c-diamide synthase: M662_03665.
Hydrogenobyrinate <=> Hydrogenobyrinate a,c diamide. Hydrogenobyrinate + 2 L-Glutamine + 2 ATP + 2 H2O <=> Hydrogenobyrinate a,c diamide + 2 Orthophosphate + 2 L-Glutamate + 2 ADP (R05224, EC 6.3.5.9). Catalysed by cobyrinic acid a,c-diamide synthase: M662_03665.
Hydroxypyruvate <=> D-Glycerate. D-Glycerate + NAD+ <=> Hydroxypyruvate + NADH + H+ (R01388, EC 1.1.1.26). Catalysed by glyoxylate reductase: M662_13845.
D-Glycerate <=> 2-Phospho-D-glycerate. D-Glycerate + ATP <=> 2-Phospho-D-glycerate + ADP (R08572, EC 2.7.1.165). Catalysed by glycerate 2-kinase: M662_15030.
2-Phosphoglycolate <=> Glycolate. 2-Phosphoglycolate + H2O <=> Glycolate + Orthophosphate (R01334, EC 3.1.3.18). Catalysed by phosphoglycolate phosphatase: M662_07785.
Glycolate + Oxygen <=> Glyoxylate + Hydrogen peroxide (R00475, EC 1.1.3.15). Catalysed by glycolate dehydrogenase FAD-linked subunit: M662_14910, M662_16440; glycolate dehydrogenase iron-sulfur subunit: M662_14905, M662_16435.
Uridine <=> alpha-D-Ribose 1-phosphate. Uridine + Orthophosphate <=> Uracil + alpha-D-Ribose 1-phosphate (R01876, EC 2.4.2.2). Catalysed by pyrimidine-nucleoside phosphorylase: M662_10675.
2-Methoxy-6-all-trans-polyprenyl-1,4-benzoquinol <=> 5-Methoxy-2-methyl-3-(all-trans-polyprenyl)benzene-1,4-diol. S-Adenosyl-L-methionine + 2-Methoxy-6-all-trans-polyprenyl-1,4-benzoquinol <=> S-Adenosyl-L-homocysteine + 5-Methoxy-2-methyl-3-(all-trans-polyprenyl)benzene-1,4-diol (R09737, EC 2.1.1.201). Catalysed by demethylmenaquinone methyltransferase / 2-methoxy-6-polyprenyl-1,4-benzoquinol methylase: menG.
Xylitol <=> D-Xylulose. Xylitol + NAD+ <=> D-Xylulose + NADH + H+ (R01896, EC 1.1.1.14). Catalysed by L-iditol 2-dehydrogenase: M662_01120, M662_01125.
2-(1,2-Epoxy-1,2-dihydrophenyl)acetyl-CoA <=> 2-Oxepin-2(3H)-ylideneacetyl-CoA (R09837, EC 5.3.3.18). Catalysed by 2-(1,2-epoxy-1,2-dihydrophenyl)acetyl-CoA isomerase: M662_04150.
3-Oxo-5,6-dehydrosuberyl-CoA <=> 5-Carboxy-2-pentenoyl-CoA. 3-Oxo-5,6-dehydrosuberyl-CoA + CoA <=> 5-Carboxy-2-pentenoyl-CoA + Acetyl-CoA (R09839, EC 2.3.1.223). Catalysed by 2-(1,2-epoxy-1,2-dihydrophenyl)acetyl-CoA isomerase: M662_04150.
(3S)-3-Hydroxyadipyl-CoA <=> 3-Oxoadipyl-CoA. (3S)-3-Hydroxyadipyl-CoA + NAD+ <=> 3-Oxoadipyl-CoA + NADH + H+ (R06941, EC 1.1.1.157). Catalysed by 3-hydroxybutyryl-CoA dehydrogenase: M662_04125, M662_17455.
3-Oxoadipyl-CoA <=> Succinyl-CoA. Succinyl-CoA + Acetyl-CoA <=> CoA + 3-Oxoadipyl-CoA (R00829, EC 2.3.1.16). Catalysed by acetyl-CoA acyltransferase: M662_14005, M662_18405.
D-Fructose 6-phosphate <=> D-Mannose 6-phosphate. D-Mannose 6-phosphate <=> D-Fructose 6-phosphate (R00772, EC 5.3.1.8). Catalysed by mannose-6-phosphate isomerase: manA (M662_16800).
L-Galactose <=> L-Galactono-1,4-lactone. L-Galactose + NAD+ <=> L-Galactono-1,4-lactone + NADH + H+ (R07675, EC 1.1.1.122). Catalysed by D-threo-aldose 1-dehydrogenase: M662_16210.
Oxaloacetate <=> L-Aspartate. L-Aspartate + 2-Oxoglutarate <=> Oxaloacetate + L-Glutamate (R00355, EC 2.6.1.1). Catalysed by aspartate aminotransferase: M662_10175.
Anthraniloyl-CoA <=> 2-Methylquinolin-4-ol. Anthraniloyl-CoA + 2 Malonyl-CoA <=> 2-Methylquinolin-4-ol + 3 CO2 + 3 CoA (R12049, EC 2.3.1.-). Catalysed by acyl carrier protein: acpP (M662_09030).
Indoleglycerol phosphate <=> Indole. Indoleglycerol phosphate <=> Indole + D-Glyceraldehyde 3-phosphate (R02340, EC 4.2.1.20). Catalysed by tryptophan synthase alpha chain: M662_04610; tryptophan synthase beta chain: trpB.
2,3,4,5-Tetrahydrodipicolinate <=> LL-2,6-Diaminoheptanedioate. LL-2,6-Diaminoheptanedioate + 2-Oxoglutarate <=> 2,3,4,5-Tetrahydrodipicolinate + L-Glutamate + H2O (R07613, EC 2.6.1.83). Catalysed by LL-diaminopimelate aminotransferase: M662_10995.
Acetate <=> Acetyl-CoA. ATP + Acetate + CoA <=> AMP + Diphosphate + Acetyl-CoA (R00235, EC 6.2.1.1). Catalysed by acetyl-CoA synthetase: acsA (M662_00345), M662_04395, M662_09835.

The pathway described above: Metabolic pathways - Bacillus sp. SB49
KEGG pathway basb01100
